A KEGG organism pathway
Organism: Stenotrophomonas sp. ASS1 (Prokaryotes > Bacteria > other Gammaproteobacteria > Stenotrophomonas)
The steps and any description are KEGG's general ones. This genome's genes are matched to them by orthology.

Reactions:
3-Oxo-OPC8-CoA => OPC6-CoA. OPC6-CoA + Acetyl-CoA <=> CoA + 3-Oxo-OPC8-CoA (R07891, EC 2.3.1.16). Catalysed by acetyl-CoA acyltransferase: MG068_08830.
3-Oxo-OPC6-CoA => OPC4-CoA. OPC4-CoA + Acetyl-CoA <=> CoA + 3-Oxo-OPC6-CoA (R07895, EC 2.3.1.16). Catalysed by acetyl-CoA acyltransferase: MG068_08830.
3-Oxo-OPC4-CoA => (+)-7-Isojasmonic acid CoA. (+)-7-Isojasmonic acid CoA + Acetyl-CoA <=> CoA + 3-Oxo-OPC4-CoA (R07899, EC 2.3.1.16). Catalysed by acetyl-CoA acyltransferase: MG068_08830.
Phosphatidylcholine => (9Z,12Z,15Z)-Octadecatrienoic acid. Phosphatidylcholine + H2O <=> 1-Acyl-sn-glycero-3-phosphocholine + (9Z,12Z,15Z)-Octadecatrienoic acid (R07859, EC 3.1.1.4). Catalysed by phospholipase A1/A2: MG068_13725.
Phosphatidylcholine => (9Z,12Z,15Z)-Octadecatrienoic acid. Phosphatidylcholine + H2O <=> 2-Acyl-sn-glycero-3-phosphocholine + (9Z,12Z,15Z)-Octadecatrienoic acid (R07860, EC 3.1.1.32). Catalysed by phospholipase A1/A2: MG068_13725.

This pathway is alpha-Linolenic acid metabolism - Stenotrophomonas sp. ASS1.
KEGG pathway stes00592
Class: Metabolism > Lipid metabolism
